# Starch and sucrose metabolism - Salmonella enterica subsp. enterica serovar Paratyphi A AKU12601
KEGG pathway sek00500
Organism: Salmonella enterica subsp. enterica serovar Paratyphi A AKU12601 (Prokaryotes > Bacteria > Enterobacteria > Salmonella)
Genes are placed on KEGG's reference pathway by orthology. The organism may not use every step.
Class: Metabolism > Carbohydrate metabolism

Trehalose biosynthesis, D-glucose-1P => trehalose (module M00565, complete in this genome)
(1) D-Glucose 1-phosphate => ADP-glucose. ATP + D-Glucose 1-phosphate <=> Diphosphate + ADP-glucose (R00948, EC 2.7.7.27). Catalysed by glucose-1-phosphate adenylyltransferase: SSPA3162.
(2) ADP-glucose => Amylose. ADP-glucose + Amylose <=> ADP + Amylose (R02421, EC 2.4.1.21). Catalysed by starch synthase: SSPA3161.
(3) Amylose <=> Starch (R02110, EC 2.4.1.18). Catalysed by 1,4-alpha-glucan branching enzyme: SSPA3164.
(4) Starch => Maltodextrin. Starch + n H2O <=> (n+1) Maltodextrin (R11261, EC 3.2.1.68). Catalysed by isoamylase: SSPA1219.
(5) Maltodextrin <=> 1-alpha-D-[(1->4)-alpha-D-Glucosyl](n-1)-alpha-D-glucopyranoside (R01824, EC 5.4.99.15). Catalysed by (1->4)-alpha-D-glucan 1-alpha-D-glucosylmutase: SSPA1218.
(6) 1-alpha-D-[(1->4)-alpha-D-Glucosyl](n-1)-alpha-D-glucopyranoside => alpha,alpha-Trehalose. 1-alpha-D-[(1->4)-alpha-D-Glucosyl](n-1)-alpha-D-glucopyranoside + H2O <=> alpha,alpha-Trehalose + Maltodextrin (R11256, EC 3.2.1.141). Catalysed by maltooligosyltrehalose trehalohydrolase: SSPA1217.

Glycogen degradation, glycogen => glucose-6P (module M00855, complete in this genome)
(1) Starch => D-Glucose 1-phosphate. Starch + Orthophosphate <=> Amylose + D-Glucose 1-phosphate (R02111, EC 2.4.1.1). Catalysed by glycogen phosphorylase: SSPA3154, SSPA3160; 4-alpha-glucanotransferase: SSPA3153; glycogen debranching enzyme: SSPA3163.
(2) D-Glucose 1-phosphate <=> D-Glucose 6-phosphate (R08639, EC 5.4.2.2). Catalysed by phosphoglucomutase: SSPA1904.

Further reactions
* D-Glucose 1-phosphate => UDP-glucose. UTP + D-Glucose 1-phosphate <=> Diphosphate + UDP-glucose (R00289, EC 2.7.7.9). Catalysed by UTP--glucose-1-phosphate uridylyltransferase: SSPA1045.
* D-Glucose 1-phosphate => CDP-glucose. CTP + D-Glucose 1-phosphate <=> Diphosphate + CDP-glucose (R00956, EC 2.7.7.33). Catalysed by glucose-1-phosphate cytidylyltransferase: SSPA0728.
* D-Glucose => D-Glucose 6-phosphate. ATP + D-Glucose <=> ADP + D-Glucose 6-phosphate (R00299, EC 2.7.1.2). Catalysed by glucokinase: SSPA0424.
* alpha,alpha-Trehalose => D-Glucose. alpha,alpha-Trehalose + H2O <=> 2 D-Glucose (R00010, EC 3.2.1.28). Catalysed by alpha,alpha-trehalase: SSPA1005, SSPA3231.
* D-Glucose 6-phosphate <=> D-Fructose 6-phosphate (R00771, EC 5.3.1.9). Catalysed by glucose-6-phosphate isomerase: SSPA3747.
* UDP-glucose + D-Glucose 6-phosphate => alpha,alpha'-Trehalose 6-phosphate. UDP-glucose + alpha-D-Glucose 6-phosphate <=> UDP + alpha,alpha'-Trehalose 6-phosphate (R02737, EC 2.4.1.15). Catalysed by trehalose 6-phosphate synthase: SSPA0875.
* alpha,alpha'-Trehalose 6-phosphate => D-Glucose + D-Glucose 6-phosphate. H2O + alpha,alpha'-Trehalose 6-phosphate <=> D-Glucose + D-Glucose 6-phosphate (R00837, EC 3.2.1.93). Catalysed by trehalose-6-phosphate hydrolase: SSPA3952.
* alpha,alpha'-Trehalose 6-phosphate => alpha,alpha-Trehalose. alpha,alpha'-Trehalose 6-phosphate + H2O <=> alpha,alpha-Trehalose + Orthophosphate (R02778, EC 3.1.3.12). Catalysed by trehalose 6-phosphate phosphatase: SSPA0874.
* alpha,alpha-Trehalose => alpha,alpha'-Trehalose 6-phosphate. alpha,alpha-Trehalose + Protein N(pi)-phospho-L-histidine <=> alpha,alpha'-Trehalose 6-phosphate + Protein histidine (R02780, EC 2.7.1.201). Catalysed by sugar PTS system EIIA component: SSPA0405; trehalose PTS system EIIBC or EIIBCA component: SSPA3953.
* Cellobiose => D-Glucose. Cellobiose + H2O <=> 2 D-Glucose (R00306, EC 3.2.1.21). Catalysed by beta-glucosidase: SSPA0644.
* Cellobiose => 6-Phospho-beta-D-glucosyl-(1,4)-D-glucose. Protein N(pi)-phospho-L-histidine + Cellobiose <=> Protein histidine + 6-Phospho-beta-D-glucosyl-(1,4)-D-glucose (R11172, EC 2.7.1.205). Catalysed by cellobiose PTS system EIIA component: SSPA1421; cellobiose PTS system EIIB component: SSPA1423; cellobiose PTS system EIIC component: SSPA1422.
* 6-Phospho-beta-D-glucosyl-(1,4)-D-glucose => D-Glucose 6-phosphate + D-Glucose. 6-Phospho-beta-D-glucosyl-(1,4)-D-glucose + H2O <=> D-Glucose + D-Glucose 6-phosphate (R00839, EC 3.2.1.86). Catalysed by 6-phospho-beta-glucosidase: SSPA1419; 6-phospho-beta-glucosidase: SSPA2721, SSPA3387.
* Cellodextrin => Cellobiose + D-Glucose. Cellodextrin + (n-2) H2O <=> (n-2) D-Glucose + Cellobiose (R02887, EC 3.2.1.21). Catalysed by beta-glucosidase: SSPA0644.
* Starch <=> Dextrin + Maltose (R02112, EC 3.2.1.1). Catalysed by alpha-amylase: SSPA0846, SSPA3282.
* Maltose => D-Glucose. Maltose + H2O <=> 2 D-Glucose (R00028, EC 3.2.1.20). Catalysed by alpha-glucosidase: SSPA2165.
* Maltose => Maltose 6'-phosphate. Protein N(pi)-phospho-L-histidine + Maltose <=> Protein histidine + Maltose 6'-phosphate (R04111, EC 2.7.1.208). Catalysed by sugar PTS system EIIA component: SSPA0405.
* Maltose => D-Glucose + Amylose. Amylose + n D-Glucose <=> n Maltose (R05196, EC 2.4.1.25). Catalysed by 4-alpha-glucanotransferase: SSPA3153.
* Maltodextrin => Maltose. Maltodextrin + H2O <=> Maltose (R11262, EC 3.2.1.1). Catalysed by alpha-amylase: SSPA0846, SSPA3282.
* Sucrose => D-Glucose + D-Fructose. Sucrose + H2O <=> D-Fructose + D-Glucose (R00801, EC 3.2.1.20). Catalysed by alpha-glucosidase: SSPA2165.
* D-Fructose => D-Fructose 6-phosphate. ATP + D-Fructose <=> ADP + D-Fructose 6-phosphate (R00760, EC 2.7.1.4). Catalysed by fructokinase: SSPA2173.
* Sucrose => Sucrose 6-phosphate. Sucrose + Protein N(pi)-phospho-L-histidine <=> Sucrose 6-phosphate + Protein histidine (R00811, EC 2.7.1.211). Catalysed by sucrose PTS system EIIBCA or EIIBC component: SSPA0280.
* beta-D-Glucoside => D-Glucose. beta-D-Glucoside + H2O <=> D-Glucose + ROH (R03527, EC 3.2.1.21). Catalysed by beta-glucosidase: SSPA0644.

Compounds on the reference map, across all species
UDP-glucose; D-Glucose; D-Fructose 6-phosphate; Sucrose; D-Glucose 6-phosphate; D-Fructose; D-Glucose 1-phosphate; Cellobiose; Maltose; Isomaltose; Starch; Dextran; GDP-glucose; ADP-glucose; CDP-glucose; beta-D-Glucose 1-phosphate; alpha,alpha'-Trehalose 6-phosphate; Amylose; Dextrin; Cellulose; beta-D-Glucoside; 1,3-beta-D-Glucan; Cyclomaltodextrin; alpha,alpha-Trehalose; alpha-D-Glucose 1,6-bisphosphate; Levanbiose; Cellodextrin; Maltodextrin; Sucrose 6'-phosphate; Maltose 6'-phosphate; (2,1-beta-D-Fructosyl)n; 6-Phospho-beta-D-glucosyl-(1,4)-D-glucose; 3-Ketosucrose; Levan; 1-alpha-D-[(1->4)-alpha-D-Glucosyl](n-1)-alpha-D-glucopyranoside; Sucrose 6-phosphate; alpha-Maltose 1-phosphate

Modules complete in this genome
* Trehalose biosynthesis, D-glucose-1P => trehalose (M00565)
* Glycogen degradation, glycogen => glucose-6P (M00855)
* Glycogen biosynthesis, glucose-1P => glycogen/starch (M00854)

Related pathways
* Glycolysis / Gluconeogenesis; Mycolic acid biosynthesis; Amino sugar and nucleotide sugar metabolism
